blankName (saracardoso/Metabolic_Models): Heparan sulfate degradation
Organism: Homo sapiens
30 reactions and 13 genes.

1. MAR07225, EC 3.2.1.166
   H2O + heparan sulfate proteoglycan -> [protein]-L-serine + heparan sulfate, free chain  (lysosome)
   Genes: HPSE2 or HPSE

2. MAR07226, EC 3.1.6.14
   H2O + heparan sulfate, free chain -> H+ + heparan sulfate, degradation product 1 + sulfate  (lysosome)
   Genes: GNS

3. MAR07227, EC 3.10.1.1
   H2O + heparan sulfate, degradation product 1 -> H+ + heparan sulfate, degradation product 2 + sulfate  (lysosome)
   Genes: SGSH

4. MAR07228, EC 2.3.1.78
   acetyl-CoA [cytosol] + heparan sulfate, degradation product 2 [lysosome] -> CoA [cytosol] + H+ [lysosome] + heparan sulfate, degradation product 3 [lysosome]
   Genes: HGSNAT

5. MAR07229, EC 3.2.1.50
   H2O + heparan sulfate, degradation product 3 -> heparan sulfate, degradation product 4 + N-acetylglucosamine  (lysosome)
   Genes: NAGLU

6. MAR07230, EC 3.2.1.76
   H2O + heparan sulfate, degradation product 4 -> heparan sulfate, degradation product 5 + L-iduronic acid  (lysosome)
   Genes: IDUA

7. MAR07231, EC 3.1.6.14
   H2O + heparan sulfate, degradation product 5 -> H+ + heparan sulfate, degradation product 6 + sulfate  (lysosome)
   Genes: GNS

8. MAR07232, EC 3.10.1.1
   H2O + heparan sulfate, degradation product 6 -> H+ + heparan sulfate, degradation product 7 + sulfate  (lysosome)
   Genes: SGSH

9. MAR07233, EC 2.3.1.78
   acetyl-CoA [cytosol] + heparan sulfate, degradation product 7 [lysosome] -> CoA [cytosol] + H+ [lysosome] + heparan sulfate, degradation product 8 [lysosome]
   Genes: HGSNAT

10. MAR07234, EC 3.2.1.50
   H2O + heparan sulfate, degradation product 8 -> heparan sulfate, degradation product 9 + N-acetylglucosamine  (lysosome)
   Genes: NAGLU

11. MAR07235, EC 3.2.1.31
   H2O + heparan sulfate, degradation product 9 -> glucuronate + heparan sulfate, degradation product 10  (lysosome)
   Genes: KL or GUSB

12. MAR07236
   H2O + heparan sulfate, degradation product 10 -> H+ + heparan sulfate, degradation product 11 + sulfate  (lysosome)

13. MAR07237, EC 3.1.6.14
   H2O + heparan sulfate, degradation product 11 -> H+ + heparan sulfate, degradation product 12 + sulfate  (lysosome)
   Genes: GNS

14. MAR07238, EC 3.10.1.1
   H2O + heparan sulfate, degradation product 12 -> H+ + heparan sulfate, degradation product 13 + sulfate  (lysosome)
   Genes: SGSH

15. MAR07239, EC 2.3.1.78
   acetyl-CoA [cytosol] + heparan sulfate, degradation product 13 [lysosome] -> CoA [cytosol] + H+ [lysosome] + heparan sulfate, degradation product 14 [lysosome]
   Genes: HGSNAT

16. MAR07240, EC 3.2.1.50
   H2O + heparan sulfate, degradation product 14 -> heparan sulfate, degradation product 15 + N-acetylglucosamine  (lysosome)
   Genes: NAGLU

17. MAR07241, EC 3.1.6.13
   H2O + heparan sulfate, degradation product 15 -> H+ + heparan sulfate, degradation product 16 + sulfate  (lysosome)
   Genes: IDS

18. MAR07242, EC 3.2.1.76
   H2O + heparan sulfate, degradation product 16 -> heparan sulfate, degradation product 17 + L-iduronic acid  (lysosome)
   Genes: IDUA

19. MAR07243
   H2O + heparan sulfate, degradation product 17 -> H+ + heparan sulfate, degradation product 18 + sulfate  (lysosome)

20. MAR07244, EC 3.10.1.1
   H2O + heparan sulfate, degradation product 18 -> H+ + heparan sulfate, degradation product 19 + sulfate  (lysosome)
   Genes: SGSH

21. MAR07245, EC 2.3.1.78
   acetyl-CoA [cytosol] + heparan sulfate, degradation product 19 [lysosome] -> CoA [cytosol] + H+ [lysosome] + heparan sulfate, degradation product 20 [lysosome]
   Genes: HGSNAT

22. MAR07246, EC 3.2.1.50
   H2O + heparan sulfate, degradation product 20 -> heparan sulfate, degradation product 21 + N-acetylglucosamine  (lysosome)
   Genes: NAGLU

23. MAR07247, EC 3.1.6.13
   H2O + heparan sulfate, degradation product 21 -> H+ + heparan sulfate, degradation product 22 + sulfate  (lysosome)
   Genes: IDS

24. MAR07248, EC 3.2.1.76
   H2O + heparan sulfate, degradation product 22 -> heparan sulfate, degradation product 23 + L-iduronic acid  (lysosome)
   Genes: IDUA

25. MAR07249
   H2O + heparan sulfate, degradation product 23 -> H+ + heparan sulfate, degradation product 24 + sulfate  (lysosome)

26. MAR07250, EC 3.2.1.50
   H2O + heparan sulfate, degradation product 24 -> heparan sulfate, degradation product 25 + N-acetylglucosamine  (lysosome)
   Genes: NAGLU

27. MAR07251
   3 H2O + heparan sulfate, degradation product 25 -> D-xylose + 2 galactose + glucuronate  (lysosome)

28. MAR07571, EC 3.2.1.31
   H2O + hyaluronate -> glucuronate + hyaluronan degradation product 1  (lysosome)
   Genes: KL or GUSB

29. MAR07572, EC 3.2.1.52
   H2O + hyaluronan degradation product 1 -> hyaluronan biosynthesis, precursor 1 + N-acetylglucosamine  (lysosome)
   Genes: HEXB or HEXD or HEXA

30. MAR07573
   2 H2O + hyaluronan biosynthesis, precursor 1 -> glucuronate + N-acetylglucosamine  (lysosome)
   Genes: GUSB